Cardiolipin Biosynthesis CL(22:5(4Z,7Z,10Z,13Z,16Z)/20:2(11Z,14Z)/22:6(4Z,7Z,10Z,13Z,16Z,19Z)/18:2(9Z,12Z)) (SMP0713700)

Organism: Rattus norvegicus
Category: Metabolite Pathway / Metabolic

Description
Cardiolipin (CL) is an important component of the inner mitochondrial membrane where it constitutes about 20% of the total lipid composition. It is essential for the optimal function of numerous enzymes that are involved in mitochondrial energy metabolism (Wikipedia). Cardiolipin biosynthesis occurs mainly in the mitochondria, but there also exists an alternative synthesis route for CDP-diacylglycerol that takes place in the endoplasmic reticulum. This second route may supplement this pathway. All membrane-localized enzymes are coloured dark green in the image. First, dihydroxyacetone phosphate (or glycerone phosphate) from glycolysis is used by the cytosolic enzyme glycerol-3-phosphate dehydrogenase [NAD(+)] to synthesize sn-glycerol 3-phosphate. Second, the mitochondrial outer membrane enzyme glycerol-3-phosphate acyltransferase esterifies an acyl-group to the sn-1 position of sn-glycerol 3-phosphate to form 1-acyl-sn-glycerol 3-phosphate (lysophosphatidic acid or LPA). Third, the enzyme 1-acyl-sn-glycerol-3-phosphate acyltransferase converts LPA into phosphatidic acid (PA or 1,2-diacyl-sn-glycerol 3-phosphate) by esterifying an acyl-group to the sn-2 position of the glycerol backbone. PA is then transferred to the inner mitochondrial membrane to continue cardiolipin synthesis. Fourth, magnesium-dependent phosphatidate cytidylyltransferase catalyzes the conversion of PA into CDP-diacylglycerol. Fifth, CDP-diacylglycerol--glycerol-3-phosphate 3-phosphatidyltransferase synthesizes phosphatidylglycerophosphate (PGP). Sixth, phosphatidylglycerophosphatase and protein-tyrosine phosphatase dephosphorylates PGP to form phosphatidylglycerol (PG). Last, cardiolipin synthase catalyzes the synthesis of cardiolipin by transferring a phosphatidyl group from a second CDP-diacylglycerol to PG. It requires a divalent metal cation cofactor.

References
PMID 15057822, PMID 22673903, PMID 15489334, PMID 15632090